A KEGG organism pathway
Organism: Streptomyces sp. N50 (Prokaryotes > Bacteria > Actinomycetota > Streptomyces)
Genes are placed on KEGG's reference pathway by orthology. The organism may not use every step.
Only part of this genome's gene assignments is listed here.

## Interactions and regulation (reference wiring, genes placed by orthology)
Orthophosphate is linked to pstC (relation type not given).
Betaine/Choline/L-Proline is linked to R2B38_25625 [proX] (relation type not given).
Oligopeptide is linked to R2B38_27540 [oppD] (relation type not given).
N-Acetyl-D-glucosamine is linked to the complex of R2B38_32320 [ngcG] + ngcE (relation type not given).
Coelichelin/Fe-enterobactin is linked to R2B38_07125 [fepD]/R2B38_26370 [fepD] (relation type not given).
AI-2/D-Ribose/D-Xylose is linked to R2B38_13460 [rbsB]/R2B38_31365 [rbsB]/R2B38_41195 [rbsB] (relation type not given).
Cobalt ion is linked to cbiQ (relation type not given).
Nickel is linked to cbiQ (relation type not given).
D-Rhamnose is linked to rhaS (relation type not given).

## Genes
R2B38_25625: ABC transporter substrate-binding protein [K02002]
cbiQ (R2B38_16065): cobalt/nickel transport system permease protein [K02008]
pstC (R2B38_18450): phosphate transport system permease protein [K02037]
pstC (R2B38_26110): phosphate transport system permease protein [K02037]
rbsD (R2B38_13470): D-ribose pyranase [K06726; EC 5.4.99.62]
ftsX (R2B38_14810): cell division transport system permease protein [K09811]
ftsE (R2B38_14815): cell division transport system ATP-binding protein [K09812]
ngcE (R2B38_32310): N-acetylglucosamine transport system substrate-binding protein [K10200]
R2B38_32320: carbohydrate ABC transporter permease [K10202]
R2B38_13460: substrate-binding domain-containing protein [K10439]
R2B38_31365: sugar ABC transporter substrate-binding protein [K10439]
R2B38_41195: ABC transporter substrate-binding protein [K10439]
chvE (R2B38_11315): putative multiple sugar transport system substrate-binding protein [K10546]
mmsB (R2B38_11325): putative multiple sugar transport system permease protein [K10547]
mmsA (R2B38_11320): putative multiple sugar transport system ATP-binding protein [K10548; EC 7.5.2.-]
rhaS (R2B38_39185): rhamnose transport system substrate-binding protein [K10559]
R2B38_27540: ABC transporter ATP-binding protein [K15583]
R2B38_07125: iron chelate uptake ABC transporter family permease subunit [K23186]
R2B38_26370: iron ABC transporter permease [K23186]

This pathway is ABC transporters - Streptomyces sp. N50.
KEGG pathway strk02010
Class: Environmental Information Processing > Membrane transport

The ATP-binding cassette (ABC) transporters form one of the largest known protein families, and are widespread in bacteria, archaea, and eukaryotes. They couple ATP hydrolysis to active transport of a wide variety of substrates such as ions, sugars, lipids, sterols, peptides, proteins, and drugs. The structure of a prokaryotic ABC transporter usually consists of three components; typically two integral membrane proteins each having six transmembrane segments, two peripheral proteins that bind and hydrolyze ATP, and a periplasmic (or lipoprotein) substrate-binding protein. Many of the genes for the three components form operons as in fact observed in many bacterial and archaeal genomes. On the other hand, in a typical eukaryotic ABC transporter, the membrane spanning protein and the ATP-binding protein are fused, forming a multi-domain protein with the membrane-spanning domain (MSD) and the nucleotide-binding domain (NBD).
